salidroside biosynthesis in an organism or community that the file does not name
Subsystem of GCF_000203855.3_ASM20385v3_genomic (zimmmermann-kogadeeva-group/GEMsembler), a genome-scale metabolic model of an organism or community that the file does not name. It holds 35 reactions and 9 genes.

1. Ethanol:NAD+ oxidoreductase (rxn00543_c0), EC 1.1.1.1
   NAD + Ethanol <-> H+ + NADH + Acetaldehyde  (cytosol)
   Genes: NC_004567.2_3285168_3282628

2. Glycerol:NAD+ oxidoreductase (rxn00763_c0), EC 1.1.1.1
   NAD + Glycerol <-> H+ + NADH + D-Glyceraldehyde  (cytosol)
   Genes: NC_004567.2_3285168_3282628 or NC_004567.2_2497200_2496424 or NC_004567.2_3018741_3017896 or NC_004567.2_203381_204208

3. Retinol:NAD+ oxidoreductase (rxn01530_c0), EC 1.1.1.1
   NAD + Retinol <-> H+ + NADH + Retinal  (cytosol)
   Genes: NC_004567.2_3285168_3282628 or NC_004567.2_1520460_1521263

4. Tryptamine:oxygen oxidoreductase(deaminating)(flavin-containing) (rxn01564_c0), EC 1.4.3.21, 1.4.3.4, 1.4.3.9
   H2O + O2 + Tryptamine -> H2O2 + NH3 + Indoleacetaldehyde  (cytosol)
   Genes: NC_004567.2_1073188_1074273 or NC_004567.2_1108619_1109722

5. Propane-1,3-diol:NAD+ 1-oxidoreductase (rxn01710_c0), EC 1.1.1.1
   H+ + NADH + Propanal <-> NAD + Optal  (cytosol)
   Genes: NC_004567.2_3285168_3282628 or NC_004567.2_2712741_2713901

6. Tyramine:oxygen oxidoreductase(deaminating)(flavin-containing) (rxn01715_c0), EC 1.4.3.21, 1.4.3.4, 1.4.3.9
   H2O + O2 + Tyramine -> H2O2 + NH3 + 4-Hydroxyphenylacetaldehyde  (cytosol)
   Genes: NC_004567.2_1073188_1074273 or NC_004567.2_1108619_1109722

7. 4-Hydroxyphenylethanol:NAD+ oxidoreductase (rxn02996_c0), EC 1.1.1.1
   NAD + Tyrosol <-> H+ + NADH + 4-Hydroxyphenylacetaldehyde  (cytosol)
   Genes: NC_004567.2_3285168_3282628 or NC_004567.2_2716261_2715167

8. Aminoacetone:oxygen oxidoreductase(deaminating)(flavin-containing) (rxn01833_c0), EC 1.4.3.21, 1.4.3.4, 1.4.3.9
   H2O + O2 + Aminoacetone -> H2O2 + NH3 + 2-Oxopropanal  (cytosol)
   Genes: NC_004567.2_1073188_1074273 or NC_004567.2_1108619_1109722

9. 4-[(1R)-2-Amino-1-hydroxyethyl]-1,2-benzenediol:oxygen oxidoreductase(deaminating)(flavin-containing) (rxn01836_c0), EC 1.4.3.21, 1.4.3.4, 1.4.3.9
   H2O + O2 + Arterenol -> H2O2 + NH3 + 3,4-Dihydroxymandelaldehyde  (cytosol)
   Genes: NC_004567.2_1073188_1074273 or NC_004567.2_1108619_1109722

10. 3,4-Dihydroxyphenylethyleneglycol:NAD+ oxidoreductase (rxn03333_c0), EC 1.1.1.1
   NAD + 3,4-Dihydroxyphenylethyleneglycol <-> H+ + NADH + 3,4-Dihydroxymandelaldehyde  (cytosol)
   Genes: NC_004567.2_3285168_3282628

11. Phenylethylalcohol:NAD+ oxidoreductase (rxn01902_c0), EC 1.1.1.1
   NAD + 2-phenylethanol <-> H+ + NADH + alpha-Tolualdehyde  (cytosol)
   Genes: NC_004567.2_3285168_3282628 or NC_004567.2_2716261_2715167

12. Phenethylamine:oxygen oxidoreductase (deaminating) (rxn01903_c0), EC 1.4.3.21, 1.4.3.4, 1.4.3.9
   H2O + O2 + Phenethylamine -> H2O2 + NH3 + alpha-Tolualdehyde  (cytosol)
   Genes: NC_004567.2_1073188_1074273 or NC_004567.2_1108619_1109722

13. 5-Hydroxytryptamine:oxygen oxidoreductase(deaminating)(flavin-containing) (rxn02081_c0), EC 1.4.3.21, 1.4.3.4, 1.4.3.9
   H2O + O2 + Serotonin -> H2O2 + NH3 + 5-Hydroxyindoleacetaldehyde  (cytosol)
   Genes: NC_004567.2_1073188_1074273 or NC_004567.2_1108619_1109722

14. 4-[(1R)-1-Hydroxy-2-(methylamino)ethyl]-1,2-benzenediol:oxygen oxidoreductase(deaminating)(flavin-containing) (rxn02087_c0), EC 1.4.3.21, 1.4.3.4, 1.4.3.9
   H2O + O2 + L-Adrenaline -> H2O2 + Methanamine + 3,4-Dihydroxymandelaldehyde  (cytosol)
   Genes: NC_004567.2_1073188_1074273 or NC_004567.2_1108619_1109722

15. N-Acetylputrescine:oxygen oxidoreductase(deaminating)(flavin-containing) (rxn02826_c0), EC 1.4.3.21, 1.4.3.4, 1.4.3.9
   H2O + O2 + N-Acetylputrescine -> H2O2 + NH3 + N4-Acetylaminobutanal  (cytosol)
   Genes: NC_004567.2_1073188_1074273 or NC_004567.2_1108619_1109722

16. 4-(2-Aminoethyl)-1,2-benzenediol:oxygen oxidoreductase(deaminating)(flavin-containing) (rxn02993_c0), EC 1.4.3.21, 1.4.3.4, 1.4.3.9
   H2O + O2 + Dopamine -> H2O2 + NH3 + Protocatechuatealdehyde  (cytosol)
   Genes: NC_004567.2_1073188_1074273 or NC_004567.2_1108619_1109722

17. N-Methylhistamine:oxygen oxidoreductase (deaminating) (copper-containing) (rxn03195_c0), EC 1.4.3.21, 1.4.3.4, 1.4.3.9
   H2O + O2 + 3-Methylhistamine -> H2O2 + NH3 + Methylimidazoleacetaldehyde  (cytosol)
   Genes: NC_004567.2_1073188_1074273 or NC_004567.2_1108619_1109722

18. rxn03282 (rxn03282_c0), EC 1.1.1.1
   NAD + 5beta-Cholestane-3alpha,7alpha,26-triol <-> H+ + NADH + 3alpha,7alpha-Dihydroxy-5beta-cholestan-26-al  (cytosol)
   Genes: NC_004567.2_3285168_3282628

19. 3-Methoxytyramine:oxygen oxidoreductase (deaminating) (copper-containing) (rxn03342_c0), EC 1.4.3.21, 1.4.3.4, 1.4.3.9
   H2O + O2 + 3-Methoxytyramine -> H2O2 + NH3 + 3-Methoxy-4-hydroxyphenylacetaldehyde  (cytosol)
   Genes: NC_004567.2_1073188_1074273 or NC_004567.2_1108619_1109722

20. L-Normetanephrine:oxygen oxidoreductase (deaminating) (copper-containing) (rxn03345_c0), EC 1.4.3.21, 1.4.3.4, 1.4.3.9
   H2O + O2 + L-Normetanephrine -> H2O2 + NH3 + 3-Methoxy-4-hydroxyphenylglycolaldehyde  (cytosol)
   Genes: NC_004567.2_1073188_1074273 or NC_004567.2_1108619_1109722

21. L-Metanephrine:oxygen oxidoreductase (deaminating) (flavin-containing) (rxn03346_c0), EC 1.4.3.21, 1.4.3.4, 1.4.3.9
   H2O + O2 + L-Metanephrine -> H2O2 + Methanamine + 3-Methoxy-4-hydroxyphenylglycolaldehyde  (cytosol)
   Genes: NC_004567.2_1073188_1074273 or NC_004567.2_1108619_1109722

22. 3-Hydroxykynurenamine:oxygen oxidoreductase(deaminating)(flavin-containing) (rxn03358_c0), EC 1.4.3.21, 1.4.3.4, 1.4.3.9
   O2 + 3-Hydroxykynurenamine -> H2O2 + NH3 + Quinoline-4,8-diol  (cytosol)
   Genes: NC_004567.2_1073188_1074273 or NC_004567.2_1108619_1109722

23. 5-Hydroxykynurenamine:oxygen oxidoreductase(deaminating)(flavin-containing) (rxn03359_c0), EC 1.4.3.21, 1.4.3.4, 1.4.3.9
   O2 + 5-Hydroxykynurenamine -> H2O2 + NH3 + Quinoline-4,6-diol  (cytosol)
   Genes: NC_004567.2_1073188_1074273 or NC_004567.2_1108619_1109722

24. 3-Methylbutanol:NAD(P) oxidoreductase (rxn03955_c0), EC 1.1.1.1
   NAD + Isoamyl alcohol <-> H+ + NADH + 3-Methylbutanal  (cytosol)
   Genes: NC_004567.2_3285168_3282628

25. 1-hydroxymethylnaphthalene:NAD+ oxidoreductase (rxn04726_c0), EC 1.1.1.1
   NAD + 1-Naphthalenemethanol <-> H+ + NADH + 1-Naphthaldehyde  (cytosol)
   Genes: NC_004567.2_3285168_3282628

26. (2-naphthyl)methanol:NAD+ oxidoreductase (rxn04736_c0), EC 1.1.1.1
   NAD + (2-Naphthyl)methanol <-> H+ + NADH + 2-Naphthaldehyde  (cytosol)
   Genes: NC_004567.2_3285168_3282628

27. Trichloroethanol:NAD+ oxidoreductase (rxn04908_c0), EC 1.1.1.1
   H+ + NADH + Chloral hydrate -> H2O + NAD + Trichloroethanol  (cytosol)
   Genes: NC_004567.2_3285168_3282628

28. alcophosphamide:NAD+ oxidoreductase (rxn11809_c0), EC 1.1.1.1
   H+ + NADH + Aldophosphamide <-> NAD + Alcophosphamide  (cytosol)
   Genes: NC_004567.2_3285168_3282628

29. 2-phenyl-1,3-propanediol monocarbamate:NAD+ oxidoreductase (rxn11834_c0), EC 1.1.1.1
   NAD + 2-Phenyl-1,3-propanediol monocarbamate <-> H+ + NADH + 3-Carbamoyl-2-phenylpropionaldehyde  (cytosol)
   Genes: NC_004567.2_3285168_3282628

30. 4-hydroxy-5-phenyltetrahydro-1,3-oxazin-2-one:NAD+ oxidoreductase (rxn11838_c0), EC 1.1.1.1
   NAD + 4-Hydroxy-5-phenyltetrahydro-1,3-oxazin-2-one <-> H+ + NADH + 5-Phenyl-1,3-oxazinane-2,4-dione  (cytosol)
   Genes: NC_004567.2_3285168_3282628

31. didemethylcitalopram:oxygen oxidoreductase(deaminating)(flavin-containing) (rxn11875_c0), EC 1.4.3.21, 1.4.3.4, 1.4.3.9
   H2O + O2 + Didemethylcitalopram -> H2O2 + NH3 + Citalopram aldehyde  (cytosol)
   Genes: NC_004567.2_1073188_1074273 or NC_004567.2_1108619_1109722

32. Citalopram:oxygen oxidoreductase(deaminating)(flavin-containing) (rxn12038_c0), EC 1.4.3.21, 1.4.3.4, 1.4.3.9
   H2O + O2 + Citalopram -> H2O2 + Citalopram aldehyde + (CH3)2NH  (cytosol)
   Genes: NC_004567.2_1073188_1074273 or NC_004567.2_1108619_1109722

33. Demethylcitalopram:oxygen oxidoreductase(deaminating)(flavin-containing) (rxn12039_c0), EC 1.4.3.21, 1.4.3.4, 1.4.3.9
   H2O + O2 + Demethylcitalopram -> H2O2 + Methanamine + Citalopram aldehyde  (cytosol)
   Genes: NC_004567.2_1073188_1074273 or NC_004567.2_1108619_1109722

34. trans-3-Chloro-2-propene-1-ol:NAD+ oxidoreductase (rxn14054_c0), EC 1.1.1.1
   NAD + trans-3-Chloro-2-propene-1-ol <-> H+ + NADH + 3-Chloroallyl aldehyde  (cytosol)
   Genes: NC_004567.2_3285168_3282628

35. cis-3-Chloro-2-propene-1-ol:NAD+ oxidoreductase (rxn14089_c0), EC 1.1.1.1
   NAD + cis-3-Chloro-2-propene-1-ol <-> H+ + NADH + cis-3-Chloroallyl aldehyde  (cytosol)
   Genes: NC_004567.2_3285168_3282628

Genes: NC_004567.2_3285168_3282628, NC_004567.2_2497200_2496424, NC_004567.2_3018741_3017896, NC_004567.2_203381_204208, NC_004567.2_1520460_1521263, NC_004567.2_1073188_1074273, NC_004567.2_1108619_1109722, NC_004567.2_2712741_2713901, NC_004567.2_2716261_2715167